Diacylglycerol O-acyltransferase 1 (gene DGAT1, UniProt O75907, HMDBP00243, locus 8q24.3); also called ACAT-related gene product 1, Diglyceride acyltransferase, Acyl-CoA retinol O-fatty-acyltransferase, ARAT, Retinol O-fatty-acyltransferase (part 75 of 114)

Organism: Homo sapiens

Pathways
De Novo Triacylglycerol Biosynthesis TG(i-19:0/21:0/19:0) (SMP39624); De Novo Triacylglycerol Biosynthesis TG(i-19:0/21:0/20:0) (SMP39625); De Novo Triacylglycerol Biosynthesis TG(i-19:0/21:0/21:0) (SMP39626); De Novo Triacylglycerol Biosynthesis TG(i-19:0/21:0/22:0) (SMP39627); De Novo Triacylglycerol Biosynthesis TG(i-19:0/21:0/8:0) (SMP39628); De Novo Triacylglycerol Biosynthesis TG(i-19:0/21:0/a-13:0) (SMP39629); De Novo Triacylglycerol Biosynthesis TG(i-19:0/21:0/a-15:0) (SMP39630); De Novo Triacylglycerol Biosynthesis TG(i-19:0/21:0/a-17:0) (SMP39631); De Novo Triacylglycerol Biosynthesis TG(i-19:0/21:0/a-21:0) (SMP39632); De Novo Triacylglycerol Biosynthesis TG(i-19:0/21:0/a-25:0) (SMP39633); De Novo Triacylglycerol Biosynthesis TG(i-19:0/21:0/i-12:0) (SMP39634); De Novo Triacylglycerol Biosynthesis TG(i-19:0/21:0/i-13:0) (SMP39635); De Novo Triacylglycerol Biosynthesis TG(i-19:0/21:0/i-14:0) (SMP39636); De Novo Triacylglycerol Biosynthesis TG(i-19:0/21:0/i-15:0) (SMP39637); De Novo Triacylglycerol Biosynthesis TG(i-19:0/21:0/i-16:0) (SMP39638); De Novo Triacylglycerol Biosynthesis TG(i-19:0/21:0/i-17:0) (SMP39639); De Novo Triacylglycerol Biosynthesis TG(i-19:0/21:0/i-18:0) (SMP39640); De Novo Triacylglycerol Biosynthesis TG(i-19:0/21:0/i-20:0) (SMP39641); De Novo Triacylglycerol Biosynthesis TG(i-19:0/21:0/i-21:0) (SMP39642); De Novo Triacylglycerol Biosynthesis TG(i-19:0/21:0/i-22:0) (SMP39643); De Novo Triacylglycerol Biosynthesis TG(i-19:0/21:0/i-24:0) (SMP39644); De Novo Triacylglycerol Biosynthesis TG(i-19:0/22:0/10:0) (SMP39645); De Novo Triacylglycerol Biosynthesis TG(i-19:0/22:0/12:0) (SMP39646); De Novo Triacylglycerol Biosynthesis TG(i-19:0/22:0/13:0) (SMP39647); De Novo Triacylglycerol Biosynthesis TG(i-19:0/22:0/14:0) (SMP39648); De Novo Triacylglycerol Biosynthesis TG(i-19:0/22:0/15:0) (SMP39649); De Novo Triacylglycerol Biosynthesis TG(i-19:0/22:0/16:0) (SMP39650); De Novo Triacylglycerol Biosynthesis TG(i-19:0/22:0/17:0) (SMP39651); De Novo Triacylglycerol Biosynthesis TG(i-19:0/22:0/18:0) (SMP39652); De Novo Triacylglycerol Biosynthesis TG(i-19:0/22:0/19:0) (SMP39653); De Novo Triacylglycerol Biosynthesis TG(i-19:0/22:0/20:0) (SMP39654); De Novo Triacylglycerol Biosynthesis TG(i-19:0/22:0/21:0) (SMP39655); De Novo Triacylglycerol Biosynthesis TG(i-19:0/22:0/22:0) (SMP39656); De Novo Triacylglycerol Biosynthesis TG(i-19:0/22:0/8:0) (SMP39657); De Novo Triacylglycerol Biosynthesis TG(i-19:0/22:0/a-13:0) (SMP39658); De Novo Triacylglycerol Biosynthesis TG(i-19:0/22:0/a-15:0) (SMP39659); De Novo Triacylglycerol Biosynthesis TG(i-19:0/22:0/a-17:0) (SMP39660); De Novo Triacylglycerol Biosynthesis TG(i-19:0/22:0/a-21:0) (SMP39661); De Novo Triacylglycerol Biosynthesis TG(i-19:0/22:0/a-25:0) (SMP39662); De Novo Triacylglycerol Biosynthesis TG(i-19:0/22:0/i-12:0) (SMP39663); De Novo Triacylglycerol Biosynthesis TG(i-19:0/22:0/i-13:0) (SMP39664); De Novo Triacylglycerol Biosynthesis TG(i-19:0/22:0/i-14:0) (SMP39665); De Novo Triacylglycerol Biosynthesis TG(i-19:0/22:0/i-15:0) (SMP39666); De Novo Triacylglycerol Biosynthesis TG(i-19:0/22:0/i-16:0) (SMP39667); De Novo Triacylglycerol Biosynthesis TG(i-19:0/22:0/i-17:0) (SMP39668); De Novo Triacylglycerol Biosynthesis TG(i-19:0/22:0/i-18:0) (SMP39669); De Novo Triacylglycerol Biosynthesis TG(i-19:0/22:0/i-20:0) (SMP39670); De Novo Triacylglycerol Biosynthesis TG(i-19:0/22:0/i-21:0) (SMP39671); De Novo Triacylglycerol Biosynthesis TG(i-19:0/22:0/i-22:0) (SMP39672); De Novo Triacylglycerol Biosynthesis TG(i-19:0/22:0/i-24:0) (SMP39673); De Novo Triacylglycerol Biosynthesis TG(i-19:0/a-21:0/10:0) (SMP39674); De Novo Triacylglycerol Biosynthesis TG(i-19:0/a-21:0/12:0) (SMP39675); De Novo Triacylglycerol Biosynthesis TG(i-19:0/a-21:0/13:0) (SMP39676); De Novo Triacylglycerol Biosynthesis TG(i-19:0/a-21:0/14:0) (SMP39677); De Novo Triacylglycerol Biosynthesis TG(i-19:0/a-21:0/15:0) (SMP39678); De Novo Triacylglycerol Biosynthesis TG(i-19:0/a-21:0/16:0) (SMP39679); De Novo Triacylglycerol Biosynthesis TG(i-19:0/a-21:0/17:0) (SMP39680); De Novo Triacylglycerol Biosynthesis TG(i-19:0/a-21:0/18:0) (SMP39681); De Novo Triacylglycerol Biosynthesis TG(i-19:0/a-21:0/19:0) (SMP39682); De Novo Triacylglycerol Biosynthesis TG(i-19:0/a-21:0/20:0) (SMP39683); De Novo Triacylglycerol Biosynthesis TG(i-19:0/a-21:0/21:0) (SMP39684); De Novo Triacylglycerol Biosynthesis TG(i-19:0/a-21:0/22:0) (SMP39685); De Novo Triacylglycerol Biosynthesis TG(i-19:0/a-21:0/8:0) (SMP39686); De Novo Triacylglycerol Biosynthesis TG(i-19:0/a-21:0/a-13:0) (SMP39687); De Novo Triacylglycerol Biosynthesis TG(i-19:0/a-21:0/a-15:0) (SMP39688); De Novo Triacylglycerol Biosynthesis TG(i-19:0/a-21:0/a-17:0) (SMP39689); De Novo Triacylglycerol Biosynthesis TG(i-19:0/a-21:0/a-21:0) (SMP39690); De Novo Triacylglycerol Biosynthesis TG(i-19:0/a-21:0/a-25:0) (SMP39691); De Novo Triacylglycerol Biosynthesis TG(i-19:0/a-21:0/i-12:0) (SMP39692); De Novo Triacylglycerol Biosynthesis TG(i-19:0/a-21:0/i-13:0) (SMP39693); De Novo Triacylglycerol Biosynthesis TG(i-19:0/a-21:0/i-14:0) (SMP39694); De Novo Triacylglycerol Biosynthesis TG(i-19:0/a-21:0/i-15:0) (SMP39695); De Novo Triacylglycerol Biosynthesis TG(i-19:0/a-21:0/i-16:0) (SMP39696); De Novo Triacylglycerol Biosynthesis TG(i-19:0/a-21:0/i-17:0) (SMP39697); De Novo Triacylglycerol Biosynthesis TG(i-19:0/a-21:0/i-18:0) (SMP39698); De Novo Triacylglycerol Biosynthesis TG(i-19:0/a-21:0/i-20:0) (SMP39699); De Novo Triacylglycerol Biosynthesis TG(i-19:0/a-21:0/i-21:0) (SMP39700); De Novo Triacylglycerol Biosynthesis TG(i-19:0/a-21:0/i-22:0) (SMP39701); De Novo Triacylglycerol Biosynthesis TG(i-19:0/a-21:0/i-24:0) (SMP39702); De Novo Triacylglycerol Biosynthesis TG(i-19:0/a-25:0/10:0) (SMP39703); De Novo Triacylglycerol Biosynthesis TG(i-19:0/a-25:0/12:0) (SMP39704); De Novo Triacylglycerol Biosynthesis TG(i-19:0/a-25:0/13:0) (SMP39705); De Novo Triacylglycerol Biosynthesis TG(i-19:0/a-25:0/14:0) (SMP39706); De Novo Triacylglycerol Biosynthesis TG(i-19:0/a-25:0/15:0) (SMP39707); De Novo Triacylglycerol Biosynthesis TG(i-19:0/a-25:0/16:0) (SMP39708); De Novo Triacylglycerol Biosynthesis TG(i-19:0/a-25:0/17:0) (SMP39709); De Novo Triacylglycerol Biosynthesis TG(i-19:0/a-25:0/18:0) (SMP39710); De Novo Triacylglycerol Biosynthesis TG(i-19:0/a-25:0/19:0) (SMP39711); De Novo Triacylglycerol Biosynthesis TG(i-19:0/a-25:0/20:0) (SMP39712); De Novo Triacylglycerol Biosynthesis TG(i-19:0/a-25:0/21:0) (SMP39713); De Novo Triacylglycerol Biosynthesis TG(i-19:0/a-25:0/22:0) (SMP39714); De Novo Triacylglycerol Biosynthesis TG(i-19:0/a-25:0/8:0) (SMP39715); De Novo Triacylglycerol Biosynthesis TG(i-19:0/a-25:0/a-13:0) (SMP39716); De Novo Triacylglycerol Biosynthesis TG(i-19:0/a-25:0/a-15:0) (SMP39717); De Novo Triacylglycerol Biosynthesis TG(i-19:0/a-25:0/a-17:0) (SMP39718); De Novo Triacylglycerol Biosynthesis TG(i-19:0/a-25:0/a-21:0) (SMP39719); De Novo Triacylglycerol Biosynthesis TG(i-19:0/a-25:0/a-25:0) (SMP39720); De Novo Triacylglycerol Biosynthesis TG(i-19:0/a-25:0/i-12:0) (SMP39721); De Novo Triacylglycerol Biosynthesis TG(i-19:0/a-25:0/i-13:0) (SMP39722); De Novo Triacylglycerol Biosynthesis TG(i-19:0/a-25:0/i-14:0) (SMP39723); De Novo Triacylglycerol Biosynthesis TG(i-19:0/a-25:0/i-15:0) (SMP39724); De Novo Triacylglycerol Biosynthesis TG(i-19:0/a-25:0/i-16:0) (SMP39725); De Novo Triacylglycerol Biosynthesis TG(i-19:0/a-25:0/i-17:0) (SMP39726); De Novo Triacylglycerol Biosynthesis TG(i-19:0/a-25:0/i-18:0) (SMP39727); De Novo Triacylglycerol Biosynthesis TG(i-19:0/a-25:0/i-20:0) (SMP39728); De Novo Triacylglycerol Biosynthesis TG(i-19:0/a-25:0/i-21:0) (SMP39729); De Novo Triacylglycerol Biosynthesis TG(i-19:0/a-25:0/i-22:0) (SMP39730); De Novo Triacylglycerol Biosynthesis TG(i-19:0/a-25:0/i-24:0) (SMP39731); De Novo Triacylglycerol Biosynthesis TG(i-19:0/i-19:0/21:0) (SMP39732); De Novo Triacylglycerol Biosynthesis TG(i-19:0/i-19:0/22:0) (SMP39733); De Novo Triacylglycerol Biosynthesis TG(i-19:0/i-19:0/a-21:0) (SMP39734); De Novo Triacylglycerol Biosynthesis TG(i-19:0/i-19:0/a-25:0) (SMP39735); De Novo Triacylglycerol Biosynthesis TG(i-19:0/i-19:0/i-20:0) (SMP39736); De Novo Triacylglycerol Biosynthesis TG(i-19:0/i-19:0/i-21:0) (SMP39737); De Novo Triacylglycerol Biosynthesis TG(i-19:0/i-19:0/i-22:0) (SMP39738); De Novo Triacylglycerol Biosynthesis TG(i-19:0/i-19:0/i-24:0) (SMP39739); De Novo Triacylglycerol Biosynthesis TG(i-19:0/i-20:0/20:0) (SMP39740); De Novo Triacylglycerol Biosynthesis TG(i-19:0/i-20:0/21:0) (SMP39741); De Novo Triacylglycerol Biosynthesis TG(i-19:0/i-20:0/22:0) (SMP39742); De Novo Triacylglycerol Biosynthesis TG(i-19:0/i-20:0/a-21:0) (SMP39743); De Novo Triacylglycerol Biosynthesis TG(i-19:0/i-20:0/a-25:0) (SMP39744); De Novo Triacylglycerol Biosynthesis TG(i-19:0/i-20:0/i-20:0) (SMP39745); De Novo Triacylglycerol Biosynthesis TG(i-19:0/i-20:0/i-21:0) (SMP39746); De Novo Triacylglycerol Biosynthesis TG(i-19:0/i-20:0/i-22:0) (SMP39747); De Novo Triacylglycerol Biosynthesis TG(i-19:0/i-20:0/i-24:0) (SMP39748); De Novo Triacylglycerol Biosynthesis TG(i-19:0/i-21:0/10:0) (SMP39749); De Novo Triacylglycerol Biosynthesis TG(i-19:0/i-21:0/12:0) (SMP39750); De Novo Triacylglycerol Biosynthesis TG(i-19:0/i-21:0/13:0) (SMP39751); De Novo Triacylglycerol Biosynthesis TG(i-19:0/i-21:0/14:0) (SMP39752); De Novo Triacylglycerol Biosynthesis TG(i-19:0/i-21:0/15:0) (SMP39753); De Novo Triacylglycerol Biosynthesis TG(i-19:0/i-21:0/16:0) (SMP39754); De Novo Triacylglycerol Biosynthesis TG(i-19:0/i-21:0/17:0) (SMP39755); De Novo Triacylglycerol Biosynthesis TG(i-19:0/i-21:0/18:0) (SMP39756); De Novo Triacylglycerol Biosynthesis TG(i-19:0/i-21:0/19:0) (SMP39757); De Novo Triacylglycerol Biosynthesis TG(i-19:0/i-21:0/20:0) (SMP39758); De Novo Triacylglycerol Biosynthesis TG(i-19:0/i-21:0/21:0) (SMP39759); De Novo Triacylglycerol Biosynthesis TG(i-19:0/i-21:0/22:0) (SMP39760); De Novo Triacylglycerol Biosynthesis TG(i-19:0/i-21:0/8:0) (SMP39761); De Novo Triacylglycerol Biosynthesis TG(i-19:0/i-21:0/a-13:0) (SMP39762); De Novo Triacylglycerol Biosynthesis TG(i-19:0/i-21:0/a-15:0) (SMP39763); De Novo Triacylglycerol Biosynthesis TG(i-19:0/i-21:0/a-17:0) (SMP39764); De Novo Triacylglycerol Biosynthesis TG(i-19:0/i-21:0/a-21:0) (SMP39765); De Novo Triacylglycerol Biosynthesis TG(i-19:0/i-21:0/a-25:0) (SMP39766); De Novo Triacylglycerol Biosynthesis TG(i-19:0/i-21:0/i-12:0) (SMP39767); De Novo Triacylglycerol Biosynthesis TG(i-19:0/i-21:0/i-13:0) (SMP39768); De Novo Triacylglycerol Biosynthesis TG(i-19:0/i-21:0/i-14:0) (SMP39769); De Novo Triacylglycerol Biosynthesis TG(i-19:0/i-21:0/i-15:0) (SMP39770); De Novo Triacylglycerol Biosynthesis TG(i-19:0/i-21:0/i-16:0) (SMP39771); De Novo Triacylglycerol Biosynthesis TG(i-19:0/i-21:0/i-17:0) (SMP39772); De Novo Triacylglycerol Biosynthesis TG(i-19:0/i-21:0/i-18:0) (SMP39773); De Novo Triacylglycerol Biosynthesis TG(i-19:0/i-21:0/i-20:0) (SMP39774); De Novo Triacylglycerol Biosynthesis TG(i-19:0/i-21:0/i-21:0) (SMP39775); De Novo Triacylglycerol Biosynthesis TG(i-19:0/i-21:0/i-22:0) (SMP39776); De Novo Triacylglycerol Biosynthesis TG(i-19:0/i-21:0/i-24:0) (SMP39777); De Novo Triacylglycerol Biosynthesis TG(i-19:0/i-22:0/10:0) (SMP39778); De Novo Triacylglycerol Biosynthesis TG(i-19:0/i-22:0/12:0) (SMP39779); De Novo Triacylglycerol Biosynthesis TG(i-19:0/i-22:0/13:0) (SMP39780); De Novo Triacylglycerol Biosynthesis TG(i-19:0/i-22:0/14:0) (SMP39781); De Novo Triacylglycerol Biosynthesis TG(i-19:0/i-22:0/15:0) (SMP39782); De Novo Triacylglycerol Biosynthesis TG(i-19:0/i-22:0/16:0) (SMP39783); De Novo Triacylglycerol Biosynthesis TG(i-19:0/i-22:0/17:0) (SMP39784); De Novo Triacylglycerol Biosynthesis TG(i-19:0/i-22:0/18:0) (SMP39785); De Novo Triacylglycerol Biosynthesis TG(i-19:0/i-22:0/19:0) (SMP39786); De Novo Triacylglycerol Biosynthesis TG(i-19:0/i-22:0/20:0) (SMP39787); De Novo Triacylglycerol Biosynthesis TG(i-19:0/i-22:0/21:0) (SMP39788); De Novo Triacylglycerol Biosynthesis TG(i-19:0/i-22:0/22:0) (SMP39789); De Novo Triacylglycerol Biosynthesis TG(i-19:0/i-22:0/8:0) (SMP39790); De Novo Triacylglycerol Biosynthesis TG(i-19:0/i-22:0/a-13:0) (SMP39791); De Novo Triacylglycerol Biosynthesis TG(i-19:0/i-22:0/a-15:0) (SMP39792); De Novo Triacylglycerol Biosynthesis TG(i-19:0/i-22:0/a-17:0) (SMP39793); De Novo Triacylglycerol Biosynthesis TG(i-19:0/i-22:0/a-21:0) (SMP39794); De Novo Triacylglycerol Biosynthesis TG(i-19:0/i-22:0/a-25:0) (SMP39795); De Novo Triacylglycerol Biosynthesis TG(i-19:0/i-22:0/i-12:0) (SMP39796); De Novo Triacylglycerol Biosynthesis TG(i-19:0/i-22:0/i-13:0) (SMP39797); De Novo Triacylglycerol Biosynthesis TG(i-19:0/i-22:0/i-14:0) (SMP39798); De Novo Triacylglycerol Biosynthesis TG(i-19:0/i-22:0/i-15:0) (SMP39799); De Novo Triacylglycerol Biosynthesis TG(i-19:0/i-22:0/i-16:0) (SMP39800); De Novo Triacylglycerol Biosynthesis TG(i-19:0/i-22:0/i-17:0) (SMP39801); De Novo Triacylglycerol Biosynthesis TG(i-19:0/i-22:0/i-18:0) (SMP39802); De Novo Triacylglycerol Biosynthesis TG(i-19:0/i-22:0/i-20:0) (SMP39803); De Novo Triacylglycerol Biosynthesis TG(i-19:0/i-22:0/i-21:0) (SMP39804); De Novo Triacylglycerol Biosynthesis TG(i-19:0/i-22:0/i-22:0) (SMP39805); De Novo Triacylglycerol Biosynthesis TG(i-19:0/i-22:0/i-24:0) (SMP39806); De Novo Triacylglycerol Biosynthesis TG(i-19:0/i-24:0/10:0) (SMP39808); De Novo Triacylglycerol Biosynthesis TG(i-19:0/i-24:0/12:0) (SMP39809); De Novo Triacylglycerol Biosynthesis TG(i-19:0/i-24:0/13:0) (SMP39810); De Novo Triacylglycerol Biosynthesis TG(i-19:0/i-24:0/14:0) (SMP39811); De Novo Triacylglycerol Biosynthesis TG(i-19:0/i-24:0/15:0) (SMP39812); De Novo Triacylglycerol Biosynthesis TG(i-19:0/i-24:0/16:0) (SMP39813); De Novo Triacylglycerol Biosynthesis TG(i-19:0/i-24:0/17:0) (SMP39814); De Novo Triacylglycerol Biosynthesis TG(i-19:0/i-24:0/18:0) (SMP39815); De Novo Triacylglycerol Biosynthesis TG(i-19:0/i-24:0/19:0) (SMP39816); De Novo Triacylglycerol Biosynthesis TG(i-19:0/i-24:0/20:0) (SMP39817); De Novo Triacylglycerol Biosynthesis TG(i-19:0/i-24:0/21:0) (SMP39818); De Novo Triacylglycerol Biosynthesis TG(i-19:0/i-24:0/22:0) (SMP39819); De Novo Triacylglycerol Biosynthesis TG(i-19:0/i-24:0/8:0) (SMP39820); De Novo Triacylglycerol Biosynthesis TG(i-19:0/i-24:0/a-13:0) (SMP39821); De Novo Triacylglycerol Biosynthesis TG(i-19:0/i-24:0/a-15:0) (SMP39822); De Novo Triacylglycerol Biosynthesis TG(i-19:0/i-24:0/a-17:0) (SMP39823); De Novo Triacylglycerol Biosynthesis TG(i-19:0/i-24:0/a-21:0) (SMP39824); De Novo Triacylglycerol Biosynthesis TG(i-19:0/i-24:0/a-25:0) (SMP39825); De Novo Triacylglycerol Biosynthesis TG(i-19:0/i-24:0/i-12:0) (SMP39826); De Novo Triacylglycerol Biosynthesis TG(i-19:0/i-24:0/i-13:0) (SMP39827); De Novo Triacylglycerol Biosynthesis TG(i-19:0/i-24:0/i-14:0) (SMP39828); De Novo Triacylglycerol Biosynthesis TG(i-19:0/i-24:0/i-15:0) (SMP39829); De Novo Triacylglycerol Biosynthesis TG(i-19:0/i-24:0/i-16:0) (SMP39830); De Novo Triacylglycerol Biosynthesis TG(i-19:0/i-24:0/i-17:0) (SMP39831); De Novo Triacylglycerol Biosynthesis TG(i-19:0/i-24:0/i-18:0) (SMP39832); De Novo Triacylglycerol Biosynthesis TG(i-19:0/i-24:0/i-20:0) (SMP39833); De Novo Triacylglycerol Biosynthesis TG(i-19:0/i-24:0/i-21:0) (SMP39834); De Novo Triacylglycerol Biosynthesis TG(i-19:0/i-24:0/i-22:0) (SMP39835); De Novo Triacylglycerol Biosynthesis TG(i-19:0/i-24:0/i-24:0) (SMP39836); De Novo Triacylglycerol Biosynthesis TG(i-20:0/10:0/10:0) (SMP39837); De Novo Triacylglycerol Biosynthesis TG(i-20:0/10:0/12:0) (SMP39838); De Novo Triacylglycerol Biosynthesis TG(i-20:0/10:0/13:0) (SMP39839); De Novo Triacylglycerol Biosynthesis TG(i-20:0/10:0/14:0) (SMP39840); De Novo Triacylglycerol Biosynthesis TG(i-20:0/10:0/15:0) (SMP39841); De Novo Triacylglycerol Biosynthesis TG(i-20:0/10:0/16:0) (SMP39842); De Novo Triacylglycerol Biosynthesis TG(i-20:0/10:0/17:0) (SMP39843); De Novo Triacylglycerol Biosynthesis TG(i-20:0/10:0/18:0) (SMP39844); De Novo Triacylglycerol Biosynthesis TG(i-20:0/10:0/19:0) (SMP39845); De Novo Triacylglycerol Biosynthesis TG(i-20:0/10:0/20:0) (SMP39846); De Novo Triacylglycerol Biosynthesis TG(i-20:0/10:0/21:0) (SMP39847); De Novo Triacylglycerol Biosynthesis TG(i-20:0/10:0/22:0) (SMP39848); De Novo Triacylglycerol Biosynthesis TG(i-20:0/10:0/8:0) (SMP39849); De Novo Triacylglycerol Biosynthesis TG(i-20:0/10:0/a-13:0) (SMP39850); De Novo Triacylglycerol Biosynthesis TG(i-20:0/10:0/a-15:0) (SMP39851); De Novo Triacylglycerol Biosynthesis TG(i-20:0/10:0/a-17:0) (SMP39852); De Novo Triacylglycerol Biosynthesis TG(i-20:0/10:0/a-21:0) (SMP39853); De Novo Triacylglycerol Biosynthesis TG(i-20:0/10:0/a-25:0) (SMP39854); De Novo Triacylglycerol Biosynthesis TG(i-20:0/10:0/i-12:0) (SMP39855); De Novo Triacylglycerol Biosynthesis TG(i-20:0/10:0/i-13:0) (SMP39856); De Novo Triacylglycerol Biosynthesis TG(i-20:0/10:0/i-14:0) (SMP39857); De Novo Triacylglycerol Biosynthesis TG(i-20:0/10:0/i-15:0) (SMP39858); De Novo Triacylglycerol Biosynthesis TG(i-20:0/10:0/i-16:0) (SMP39859); De Novo Triacylglycerol Biosynthesis TG(i-20:0/10:0/i-17:0) (SMP39860); De Novo Triacylglycerol Biosynthesis TG(i-20:0/10:0/i-18:0) (SMP39861); De Novo Triacylglycerol Biosynthesis TG(i-20:0/10:0/i-19:0) (SMP39862); De Novo Triacylglycerol Biosynthesis TG(i-20:0/10:0/i-21:0) (SMP39863); De Novo Triacylglycerol Biosynthesis TG(i-20:0/10:0/i-22:0) (SMP39864); De Novo Triacylglycerol Biosynthesis TG(i-20:0/10:0/i-24:0) (SMP39865); De Novo Triacylglycerol Biosynthesis TG(i-20:0/12:0/10:0) (SMP39866); De Novo Triacylglycerol Biosynthesis TG(i-20:0/12:0/12:0) (SMP39867); De Novo Triacylglycerol Biosynthesis TG(i-20:0/12:0/13:0) (SMP39868); De Novo Triacylglycerol Biosynthesis TG(i-20:0/12:0/14:0) (SMP39869); De Novo Triacylglycerol Biosynthesis TG(i-20:0/12:0/15:0) (SMP39870); De Novo Triacylglycerol Biosynthesis TG(i-20:0/12:0/16:0) (SMP39871); De Novo Triacylglycerol Biosynthesis TG(i-20:0/12:0/17:0) (SMP39872); De Novo Triacylglycerol Biosynthesis TG(i-20:0/12:0/18:0) (SMP39873); De Novo Triacylglycerol Biosynthesis TG(i-20:0/12:0/19:0) (SMP39874); De Novo Triacylglycerol Biosynthesis TG(i-20:0/12:0/20:0) (SMP39875); De Novo Triacylglycerol Biosynthesis TG(i-20:0/12:0/21:0) (SMP39876); De Novo Triacylglycerol Biosynthesis TG(i-20:0/12:0/22:0) (SMP39877); De Novo Triacylglycerol Biosynthesis TG(i-20:0/12:0/8:0) (SMP39878); De Novo Triacylglycerol Biosynthesis TG(i-20:0/12:0/a-13:0) (SMP39879); De Novo Triacylglycerol Biosynthesis TG(i-20:0/12:0/a-15:0) (SMP39880); De Novo Triacylglycerol Biosynthesis TG(i-20:0/12:0/a-17:0) (SMP39881); De Novo Triacylglycerol Biosynthesis TG(i-20:0/12:0/a-21:0) (SMP39882); De Novo Triacylglycerol Biosynthesis TG(i-20:0/12:0/a-25:0) (SMP39883); De Novo Triacylglycerol Biosynthesis TG(i-20:0/12:0/i-12:0) (SMP39884); De Novo Triacylglycerol Biosynthesis TG(i-20:0/12:0/i-13:0) (SMP39885); De Novo Triacylglycerol Biosynthesis TG(i-20:0/12:0/i-14:0) (SMP39886); De Novo Triacylglycerol Biosynthesis TG(i-20:0/12:0/i-15:0) (SMP39887); De Novo Triacylglycerol Biosynthesis TG(i-20:0/12:0/i-16:0) (SMP39888); De Novo Triacylglycerol Biosynthesis TG(i-20:0/12:0/i-17:0) (SMP39889); De Novo Triacylglycerol Biosynthesis TG(i-20:0/12:0/i-18:0) (SMP39890); De Novo Triacylglycerol Biosynthesis TG(i-20:0/12:0/i-19:0) (SMP39891); De Novo Triacylglycerol Biosynthesis TG(i-20:0/12:0/i-21:0) (SMP39892); De Novo Triacylglycerol Biosynthesis TG(i-20:0/12:0/i-22:0) (SMP39893); De Novo Triacylglycerol Biosynthesis TG(i-20:0/12:0/i-24:0) (SMP39894); De Novo Triacylglycerol Biosynthesis TG(i-20:0/13:0/10:0) (SMP39895); De Novo Triacylglycerol Biosynthesis TG(i-20:0/13:0/12:0) (SMP39896); De Novo Triacylglycerol Biosynthesis TG(i-20:0/13:0/13:0) (SMP39897); De Novo Triacylglycerol Biosynthesis TG(i-20:0/13:0/14:0) (SMP39898); De Novo Triacylglycerol Biosynthesis TG(i-20:0/13:0/15:0) (SMP39899); De Novo Triacylglycerol Biosynthesis TG(i-20:0/13:0/16:0) (SMP39900); De Novo Triacylglycerol Biosynthesis TG(i-20:0/13:0/17:0) (SMP39901); De Novo Triacylglycerol Biosynthesis TG(i-20:0/13:0/18:0) (SMP39902); De Novo Triacylglycerol Biosynthesis TG(i-20:0/13:0/19:0) (SMP39903); De Novo Triacylglycerol Biosynthesis TG(i-20:0/13:0/20:0) (SMP39904); De Novo Triacylglycerol Biosynthesis TG(i-20:0/13:0/21:0) (SMP39905); De Novo Triacylglycerol Biosynthesis TG(i-20:0/13:0/22:0) (SMP39906); De Novo Triacylglycerol Biosynthesis TG(i-20:0/13:0/8:0) (SMP39907); De Novo Triacylglycerol Biosynthesis TG(i-20:0/13:0/a-13:0) (SMP39908); De Novo Triacylglycerol Biosynthesis TG(i-20:0/13:0/a-15:0) (SMP39909); De Novo Triacylglycerol Biosynthesis TG(i-20:0/13:0/a-17:0) (SMP39910); De Novo Triacylglycerol Biosynthesis TG(i-20:0/13:0/a-21:0) (SMP39911); De Novo Triacylglycerol Biosynthesis TG(i-20:0/13:0/a-25:0) (SMP39912); De Novo Triacylglycerol Biosynthesis TG(i-20:0/13:0/i-12:0) (SMP39913); De Novo Triacylglycerol Biosynthesis TG(i-20:0/13:0/i-13:0) (SMP39914); De Novo Triacylglycerol Biosynthesis TG(i-20:0/13:0/i-14:0) (SMP39915); De Novo Triacylglycerol Biosynthesis TG(i-20:0/13:0/i-15:0) (SMP39916); De Novo Triacylglycerol Biosynthesis TG(i-20:0/13:0/i-16:0) (SMP39917); De Novo Triacylglycerol Biosynthesis TG(i-20:0/13:0/i-17:0) (SMP39918); De Novo Triacylglycerol Biosynthesis TG(i-20:0/13:0/i-18:0) (SMP39919); De Novo Triacylglycerol Biosynthesis TG(i-20:0/13:0/i-19:0) (SMP39920); De Novo Triacylglycerol Biosynthesis TG(i-20:0/13:0/i-21:0) (SMP39921); De Novo Triacylglycerol Biosynthesis TG(i-20:0/13:0/i-22:0) (SMP39922); De Novo Triacylglycerol Biosynthesis TG(i-20:0/13:0/i-24:0) (SMP39923); De Novo Triacylglycerol Biosynthesis TG(i-20:0/14:0/10:0) (SMP39924); De Novo Triacylglycerol Biosynthesis TG(i-20:0/14:0/12:0) (SMP39925); De Novo Triacylglycerol Biosynthesis TG(i-20:0/14:0/13:0) (SMP39926); De Novo Triacylglycerol Biosynthesis TG(i-20:0/14:0/14:0) (SMP39927); De Novo Triacylglycerol Biosynthesis TG(i-20:0/14:0/15:0) (SMP39928); De Novo Triacylglycerol Biosynthesis TG(i-20:0/14:0/16:0) (SMP39929); De Novo Triacylglycerol Biosynthesis TG(i-20:0/14:0/17:0) (SMP39930); De Novo Triacylglycerol Biosynthesis TG(i-20:0/14:0/18:0) (SMP39931); De Novo Triacylglycerol Biosynthesis TG(i-20:0/14:0/19:0) (SMP39932); De Novo Triacylglycerol Biosynthesis TG(i-20:0/14:0/20:0) (SMP39933); De Novo Triacylglycerol Biosynthesis TG(i-20:0/14:0/21:0) (SMP39934); De Novo Triacylglycerol Biosynthesis TG(i-20:0/14:0/22:0) (SMP39935); De Novo Triacylglycerol Biosynthesis TG(i-20:0/14:0/8:0) (SMP39936); De Novo Triacylglycerol Biosynthesis TG(i-20:0/14:0/a-13:0) (SMP39937); De Novo Triacylglycerol Biosynthesis TG(i-20:0/14:0/a-15:0) (SMP39938); De Novo Triacylglycerol Biosynthesis TG(i-20:0/14:0/a-17:0) (SMP39939); De Novo Triacylglycerol Biosynthesis TG(i-20:0/14:0/a-21:0) (SMP39940); De Novo Triacylglycerol Biosynthesis TG(i-20:0/14:0/a-25:0) (SMP39941); De Novo Triacylglycerol Biosynthesis TG(i-20:0/14:0/i-12:0) (SMP39942); De Novo Triacylglycerol Biosynthesis TG(i-20:0/14:0/i-13:0) (SMP39943); De Novo Triacylglycerol Biosynthesis TG(i-20:0/14:0/i-14:0) (SMP39944)